R_gnavus (DriesClose/Validation-PaRMMoSaHN): L-arginine biosynthesis III (via N-acetyl-L-citrulline)
Organism: an organism or community that the file does not name
9 reactions and 8 genes.

reaction | equation | compartment | EC | gene rule | PMID
rxn00414_c0: hydrogen-carbonate:L-glutamine amido-ligase (ADP-forming, carbamate-phosphorylating) | H2O + 2 ATP + L-Glutamine + H2CO3 -> Phosphate + 2 H+ + 2 ADP + L-Glutamate + Carbamoylphosphate | cytosol | 6.3.5.5, 2.7.2.9 | BPNJPA_10590 and BPNJPA_10595 | -
rxn00192_c0: Acetyl-CoA:L-glutamate N-acetyltransferase | L-Glutamate + Acetyl-CoA -> H+ + CoA + N-Acetyl-L-glutamate | cytosol | 2.3.1.1 | BPNJPA_09915 | -
rxn01917_c0: ATP:N-acetyl-L-glutamate 5-phosphotransferase | ATP + N-Acetyl-L-glutamate <-> ADP + n-acetylglutamyl-phosphate | cytosol | 2.7.2.8 | BPNJPA_09910 | -
rxn02465_c0: N-acetyl-L-glutamate-5-semialdehyde:NADP+ 5-oxidoreductase (phosphrylating) | Phosphate + NADP + 2-Acetamido-5-oxopentanoate <-> H+ + NADPH + n-acetylglutamyl-phosphate | cytosol | 1.2.1.38 | BPNJPA_09925 | -
rxn00469_c0: N2-Acetyl-L-ornithine amidohydrolase | H2O + N-Acetylornithine <-> Acetate + Ornithine | cytosol | 3.5.1.16 | BPNJPA_01475 | -
rxn15972_c0: N-acetyl-L-citrulline amidohydrolase | H2O + N-Acetyl-L-citrulline <-> Acetate + Citrulline | cytosol | 3.5.1.16 | BPNJPA_01475 | -
rxn01434_c0: L-Citrulline:L-aspartate ligase (AMP-forming) | ATP + L-Aspartate + Citrulline -> PPi + 2 H+ + AMP + L-Argininosuccinate | cytosol | 6.3.4.5 | BPNJPA_09945 | -
rxn00802_c0: 2-(Nomega-L-arginino)succinate arginine-lyase (fumarate-forming) | L-Argininosuccinate <-> L-Arginine + Fumarate | cytosol | 4.3.2.1 | BPNJPA_05030 | -
rxn07456_c0: rxn07456 | NH3 + 2 ATP + H2CO3 -> Phosphate + 2 H+ + 2 ADP + Carbamoylphosphate | cytosol | 6.3.5.5, 2.7.2.9 | BPNJPA_10590 and BPNJPA_10595 | -

Genes: BPNJPA_09915, BPNJPA_10590, BPNJPA_10595, BPNJPA_01475, BPNJPA_05030, BPNJPA_09945, BPNJPA_09910, BPNJPA_09925